251226_iABA974_updated_ETC (AzizBenA/iABA974_SoF1_GEM): Folate Metabolism
Organism: an organism or community that the file does not name
12 reactions and 18 genes.
The model file names no subsystems; reactions are grouped by the subsystem or pathway that their identifiers have in BiGG, VMH, KEGG or MetaCyc, so a group may be only a fragment of its pathway.

reaction | equation | compartment | EC | gene rule | PMID
FOLR2: Folate reductase | Folate + Nicotinamide adenine dinucleotide phosphate - reduced + H+ -> 7,8-Dihydrofolate + Nicotinamide adenine dinucleotide phosphate | cytosol | 1.5.1.3 | AAFOLC_06030 | -
GCALDD: Glycolaldehyde dehydrogenase | Glycolaldehyde + H2O + Nicotinamide adenine dinucleotide -> Glycolate + 2 H+ + Nicotinamide adenine dinucleotide - reduced | cytosol | 1.2.1.21 | AAFOLC_02270 or AAFOLC_08760 or AAFOLC_10255 or AAFOLC_16740 or AAFOLC_17480 | -
HPPK: 2-amino-4-hydroxy-6-hydroxymethyldihydropteridine diphosphokinase | 2 Amino 4 hydroxy 6 hydroxymethyl 7 8 dihydropteridine + ATP -> 2 Amino 4 hydroxy 6 hydroxymethyl 7 8 dihydropteridine diphosphate + AMP + H+ | cytosol | - | AAFOLC_09005 | -
FOLD3: Dihydropteroate synthase | 2 Amino 4 hydroxy 6 hydroxymethyl 7 8 dihydropteridine diphosphate + 4-Aminobenzoate -> Dihydropteroate + Diphosphate | cytosol | 2.5.1.15 | - | -
FOMETRi: Aminomethyltransferase | 5-Formyltetrahydrofolate + H+ -> H2O + 5,10-Methenyltetrahydrofolate | cytosol | 2.1.2.10 | AAFOLC_02450 | -
MTHFC: Methenyltetrahydrofolate cyclohydrolase | H2O + 5,10-Methenyltetrahydrofolate <-> 10-Formyltetrahydrofolate + H+ | cytosol | 1.5.1.15, 3.5.4.9 | AAFOLC_16160 or AAFOLC_19425 | -
FTHFD: Formyltetrahydrofolate deformylase | 10-Formyltetrahydrofolate + H2O -> Formate + H+ + 5,6,7,8-Tetrahydrofolate | cytosol | 3.5.1.10 | AAFOLC_08450 | -
FTHFLi: Formate-tetrahydrofolate ligase | ATP + Formate + 5,6,7,8-Tetrahydrofolate -> 10-Formyltetrahydrofolate + ADP + Phosphate | cytosol | 6.3.4.3 | AAFOLC_19425 | -
GLYCL: Glycine Cleavage System | Glycine + Nicotinamide adenine dinucleotide + 5,6,7,8-Tetrahydrofolate -> CO2 + 5,10-Methylenetetrahydrofolate + Nicotinamide adenine dinucleotide - reduced + Ammonium | cytosol | 1.4.4.2, 1.8.1.4, 2.1.2.10 | AAFOLC_02455 or (AAFOLC_02010 and AAFOLC_02455) or (AAFOLC_02450 and AAFOLC_02455) or (AAFOLC_02010 and AAFOLC_02455 and AAFOLC_07690) or (AAFOLC_02465 and AAFOLC_02470 and AAFOLC_07690) or (AAFOLC_02455 and AAFOLC_02465 and AAFOLC_02470 and AAFOLC_07690) | -
MTHFD: Methylenetetrahydrofolate dehydrogenase (NADP) | 5,10-Methylenetetrahydrofolate + Nicotinamide adenine dinucleotide phosphate <-> 5,10-Methenyltetrahydrofolate + Nicotinamide adenine dinucleotide phosphate - reduced | cytosol | 1.5.1.5 | AAFOLC_16160 | -
THFAT: Tetrahydrofolate aminomethyltransferase | H2O + 5,10-Methenyltetrahydrofolate -> 5-Formyltetrahydrofolate + H+ | cytosol | 2.1.2.10 | AAFOLC_15865 | -
MTHFR2: 5,10-methylenetetrahydrofolate reductase (NADH) | 2 H+ + 5,10-Methylenetetrahydrofolate + Nicotinamide adenine dinucleotide - reduced -> 5-Methyltetrahydrofolate + Nicotinamide adenine dinucleotide | cytosol | 1.5.1.20 | AAFOLC_05690 | -

Genes: AAFOLC_06030, AAFOLC_02450, AAFOLC_08450, AAFOLC_19425, AAFOLC_02270, AAFOLC_08760, AAFOLC_10255, AAFOLC_16740, AAFOLC_17480, AAFOLC_02455, AAFOLC_02010, AAFOLC_07690, AAFOLC_02465, AAFOLC_02470, AAFOLC_09005, AAFOLC_16160, AAFOLC_05690, AAFOLC_15865